A KEGG organism pathway
Organism: Dehalococcoides mccartyi 195 (Prokaryotes > Bacteria > Chloroflexota > Dehalococcoides)
Derived from the reference map by orthology, which does not show that the pathway is active here.

Genes
  rpoB (DET0603): DNA-directed RNA polymerase, beta subunit [K03043; EC 2.7.7.6]
  rpoC (DET0604): DNA-directed RNA polymerase, beta' subunit [K03046; EC 2.7.7.6]
  rpoA (DET0502): DNA-directed RNA polymerase, alpha subunit [K03040; EC 2.7.7.6]

This pathway is RNA polymerase - Dehalococcoides mccartyi 195.
KEGG pathway det03020
Class: Genetic Information Processing > Transcription
